Pathway: Metabolic pathways - Bradyrhizobium quebecense (part 9 of 10)
KEGG pathway bqb01100
Organism: Bradyrhizobium quebecense (Prokaryotes > Bacteria > Alphaproteobacteria > Bradyrhizobium)
Genes are placed on KEGG's reference pathway by orthology. The organism may not use every step.

Further reactions:
- Tryptamine <=> Indole-3-acetaldehyde. Tryptamine + H2O + Oxygen <=> Indole-3-acetaldehyde + Ammonia + Hydrogen peroxide (R02173, EC 1.4.3.4). Catalysed by monoamine oxidase: J4P68_0018760, J4P68_0029840.
- 3-Hydroxy-9,10-secoandrosta-1,3,5(10)-triene-9,17-dione <=> 3,4-Dihydroxy-9,10-secoandrosta-1,3,5(10)-triene-9,17-dione. 3-Hydroxy-9,10-secoandrosta-1,3,5(10)-triene-9,17-dione + Reduced FMN + Oxygen <=> 3,4-Dihydroxy-9,10-secoandrosta-1,3,5(10)-triene-9,17-dione + FMN + H2O (R09819, EC 1.14.14.12). Catalysed by 3-hydroxy-9,10-secoandrosta-1,3,5(10)-triene-9,17-dione monooxygenase: J4P68_0004390, J4P68_0007135.
- Thymine <=> Thymidine. Thymidine + Orthophosphate <=> Thymine + 2-Deoxy-D-ribose 1-phosphate (R01570, EC 2.4.2.4). Catalysed by thymidine phosphorylase: J4P68_0035030.
- dTTP <=> dTMP. dTTP + H2O <=> dTMP + Diphosphate (R11323, EC 3.6.1.9, 3.6.1.-). Catalysed by nucleoside triphosphate diphosphatase: mazG; nucleoside triphosphate pyrophosphatase: J4P68_0015385, J4P68_0019315.
- Thymidine <=> dTMP. dTMP + H2O <=> Thymidine + Orthophosphate (R01569, EC 3.1.3.5, 3.1.3.89). Catalysed by 5'-nucleotidase: J4P68_0027445, J4P68_0030210; 5'/3'-nucleotidase: surE; 5'-nucleotidase: J4P68_0009095.
- 7,8-Diaminononanoate <=> 8-Amino-7-(carboxyamino)nonanoate. 7,8-Diaminononanoate + CO2 <=> 8-Amino-7-(carboxyamino)nonanoate (R12933, EC 6.3.3.3). Catalysed by dethiobiotin synthetase: bioD.
- Pimeloyl-CoA <=> 6-Carboxyhex-2-enoyl-CoA. Pimeloyl-CoA + NAD+ <=> 6-Carboxyhex-2-enoyl-CoA + NADH + H+ (R05311, EC 1.3.1.62). Catalysed by pimeloyl-CoA dehydrogenase large subunit: pimC (J4P68_0022635); pimeloyl-CoA dehydrogenase small subunit: pimD (J4P68_0022640).
- 3-Hydroxypimeloyl-CoA <=> 3-Oxopimeloyl-CoA. 3-Hydroxypimeloyl-CoA + NAD+ <=> 3-Oxopimeloyl-CoA + NADH + H+ (R05305, EC 1.1.1.35). Catalysed by 3-hydroxyacyl-CoA dehydrogenase / enoyl-CoA hydratase / 3-hydroxybutyryl-CoA epimerase: J4P68_0022985, J4P68_0028865; 3-hydroxyacyl-CoA dehydrogenase: J4P68_0022625.
- 3-Oxopimeloyl-CoA <=> Glutaryl-CoA. 3-Oxopimeloyl-CoA + CoA <=> Glutaryl-CoA + Acetyl-CoA (R05586, EC 2.3.1.16). Catalysed by acetyl-CoA acyltransferase: J4P68_0011040, J4P68_0022325, J4P68_0026905.
- Biotin <=> Biotinyl-5'-AMP. ATP + Biotin <=> Diphosphate + Biotinyl-5'-AMP (R01074, EC 6.3.4.15). Catalysed by BirA family transcriptional regulator, biotin operon repressor / biotin---[acetyl-CoA-carboxylase] ligase: J4P68_0001020.
- Biotinyl-5'-AMP <=> Holo-[carboxylase]. Biotinyl-5'-AMP + Apo-[carboxylase] <=> AMP + Holo-[carboxylase] (R05145, EC 6.3.4.15). Catalysed by BirA family transcriptional regulator, biotin operon repressor / biotin---[acetyl-CoA-carboxylase] ligase: J4P68_0001020.
- (S)-Allantoin <=> (R)(-)-Allantoin (R03925, EC 5.1.99.3). Catalysed by allantoin racemase: J4P68_0002435, J4P68_0021735.
- Allantoate <=> (S)-Ureidoglycine. Allantoate + H2O <=> (S)-Ureidoglycine + Ammonia + CO2 (R02423, EC 3.5.3.9). Catalysed by allantoate deiminase: J4P68_0030560.
- Urea <=> Urea-1-carboxylate. ATP + Urea + HCO3- <=> ADP + Orthophosphate + Urea-1-carboxylate (R00774, EC 6.3.4.6). Catalysed by urea/guanidine carboxylase: uca (J4P68_0012785).
- Urea-1-carboxylate <=> CO2. Urea-1-carboxylate + H2O <=> 2 CO2 + 2 Ammonia (R00005, EC 3.5.1.54). Catalysed by allophanate hydrolase: atzF (J4P68_0015920).
- Urea <=> HCO3-. Urea + 2 H2O <=> HCO3- + 2 Ammonia (R13420, EC 3.5.1.5). Catalysed by urease subunit alpha: ureC (J4P68_0023400); urease subunit beta: J4P68_0023385; urease subunit gamma: J4P68_0023380.
- HCO3- <=> CO2. HCO3- + H+ <=> CO2 + H2O (R10092, EC 4.2.1.1). Catalysed by carbonic anhydrase: J4P68_0005965, J4P68_0018490, J4P68_0026105, J4P68_0037805; carbonic anhydrase: J4P68_0004560.
- alpha-Maltose 1-phosphate <=> Amylose. alpha-Maltose 1-phosphate + Amylose(n) <=> Orthophosphate + Amylose(n+2) (R09994, EC 2.4.99.16). Catalysed by starch synthase (maltosyl-transferring): J4P68_0009480.
- Starch <=> Dextrin. Starch <=> Dextrin + Maltose (R02112, EC 3.2.1.1). Catalysed by maltose alpha-D-glucosyltransferase / alpha-amylase: treS (J4P68_0009485), J4P68_0020725.
- Maltodextrin <=> Maltose. Maltodextrin + H2O <=> Maltose (R11262, EC 3.2.1.1). Catalysed by maltose alpha-D-glucosyltransferase / alpha-amylase: treS, J4P68_0020725.
- Maltose <=> D-Glucose. Maltose + H2O <=> 2 D-Glucose (R00028, EC 3.2.1.20). Catalysed by alpha-glucosidase: J4P68_0020720.
- Maltose <=> alpha,alpha-Trehalose (R01557, EC 5.4.99.16). Catalysed by maltose alpha-D-glucosyltransferase / alpha-amylase: treS, J4P68_0020725.
- Maltose <=> D-Glucose. Amylose + n D-Glucose <=> n Maltose (R05196, EC 2.4.1.25). Catalysed by 4-alpha-glucanotransferase: malQ.
- 4a-Hydroxytetrahydrobiopterin <=> Dihydrobiopterin. 4a-Hydroxytetrahydrobiopterin <=> Dihydrobiopterin + H2O (R04734, EC 4.2.1.96). Catalysed by 4a-hydroxytetrahydrobiopterin dehydratase: J4P68_0018700.
- Tetrahydrobiopterin <=> 7,8-Dihydrobiopterin. Tetrahydrobiopterin + NADP+ <=> 7,8-Dihydrobiopterin + NADPH + H+ (R11765, EC 1.5.1.3). Catalysed by dihydrofolate reductase: J4P68_0008195.
- Tyramine <=> 4-Hydroxyphenylacetaldehyde. Tyramine + H2O + Oxygen <=> 4-Hydroxyphenylacetaldehyde + Ammonia + Hydrogen peroxide (R02382, EC 1.4.3.21, 1.4.3.4). Catalysed by monoamine oxidase: J4P68_0018760, J4P68_0029840; primary-amine oxidase: J4P68_0034075.
- 1,3-Diaminopropane <=> 3-Aminopropanal. 1,3-Diaminopropane + Oxygen + H2O <=> 3-Aminopropanal + Ammonia + Hydrogen peroxide (R03139, EC 1.4.3.21). Catalysed by primary-amine oxidase: J4P68_0034075.
- Galactosylceramide <=> Sulfatide. Sulfatide + H2O <=> Galactosylceramide + Sulfate (R04856, EC 3.1.6.1). Catalysed by arylsulfatase: J4P68_0006000, J4P68_0014935, J4P68_0014990.
- Reduced FMN <=> Dimethylbenzimidazole. Reduced FMN + Oxygen <=> Dimethylbenzimidazole + D-Erythrose 4-phosphate + H2O (R09083, EC 1.13.11.79). Catalysed by 5,6-dimethylbenzimidazole synthase: bluB (J4P68_0033585).
- 2-Hydroxyhepta-2,4-dienedioate <=> 2,4-Dihydroxyhept-2-enedioate. 2-Hydroxyhepta-2,4-dienedioate + H2O <=> 2,4-Dihydroxyhept-2-enedioate (R06897, EC 4.2.1.-). Catalysed by 2-oxo-hept-3-ene-1,7-dioate hydratase: hpaH (J4P68_0032035).
- 2-Oxohept-3-enedioate <=> 2,4-Dihydroxyhept-2-enedioate. 2-Oxohept-3-enedioate + H2O <=> 2,4-Dihydroxyhept-2-enedioate (R04132, EC 4.2.1.-). Catalysed by 2-oxo-hept-3-ene-1,7-dioate hydratase: hpaH.
- Formaldehyde <=> S-(Hydroxymethyl)glutathione. Glutathione + Formaldehyde <=> S-(Hydroxymethyl)glutathione (R06982, EC 4.4.1.22). Catalysed by S-(hydroxymethyl)glutathione synthase: gfa (J4P68_0007425).
- S-(Hydroxymethyl)glutathione <=> S-Formylglutathione. S-(Hydroxymethyl)glutathione + NAD+ <=> S-Formylglutathione + NADH + H+ (R06983, EC 1.1.1.284). Catalysed by S-(hydroxymethyl)glutathione dehydrogenase / alcohol dehydrogenase: J4P68_0007430, J4P68_0022270, J4P68_0033230.
- S-Formylglutathione <=> Formate. S-Formylglutathione + H2O <=> Formate + Glutathione (R00527, EC 3.1.2.12). Catalysed by S-formylglutathione hydrolase: fghA (J4P68_0007465).
- D-Galacturonate <=> D-Galactaro-1,5-lactone. D-Galacturonate + NAD+ <=> D-Galactaro-1,5-lactone + NADH + H+ (R10841, EC 1.1.1.203). Catalysed by uronate dehydrogenase: J4P68_0031295.
- Acetone <=> Methyl acetate. Acetone + NADPH + H+ + Oxygen <=> Methyl acetate + NADP+ + H2O (R10704, EC 1.14.13.226). Catalysed by acetone monooxygenase (methyl acetate-forming): J4P68_0017965.
- Methyl acetate <=> Acetate. Methyl acetate + H2O <=> Acetate + Methanol (R10705, EC 3.1.1.114). Catalysed by methyl acetate hydrolase: J4P68_0017960, J4P68_0020235.
- Molybdoenzyme molybdenum cofactor <=> Guanylyl molybdenum cofactor. Molybdoenzyme molybdenum cofactor + GTP <=> Guanylyl molybdenum cofactor + Diphosphate (R11581, EC 2.7.7.77). Catalysed by molybdenum cofactor guanylyltransferase: mobA (J4P68_0007895).
- Dopamine <=> 3,4-Dihydroxyphenylacetaldehyde. Dopamine + H2O + Oxygen <=> 3,4-Dihydroxyphenylacetaldehyde + Ammonia + Hydrogen peroxide (R04300, EC 1.4.3.21, 1.4.3.4). Catalysed by monoamine oxidase: J4P68_0018760, J4P68_0029840; primary-amine oxidase: J4P68_0034075.
- 3-Methoxytyramine <=> 3-Methoxy-4-hydroxyphenylacetaldehyde. 3-Methoxytyramine + H2O + Oxygen <=> 3-Methoxy-4-hydroxyphenylacetaldehyde + Hydrogen peroxide + Ammonia (R04890, EC 1.4.3.4). Catalysed by monoamine oxidase: J4P68_0018760, J4P68_0029840.
- 5-Oxoproline <=> L-Glutamate. ATP + 5-Oxoproline + 2 H2O <=> ADP + Orthophosphate + L-Glutamate (R00251, EC 3.5.2.9). Catalysed by 5-oxoprolinase (ATP-hydrolysing) subunit A: J4P68_0009805, pxpA (J4P68_0028145), J4P68_0039310.
- Propanoate <=> Propanoyl-CoA. ATP + Propanoate + CoA <=> AMP + Diphosphate + Propanoyl-CoA (R00925, EC 6.2.1.1, 6.2.1.17). Catalysed by acetyl-CoA synthetase: J4P68_0011575, acs, J4P68_0034715, J4P68_0035955; propionyl-CoA synthetase: J4P68_0023810.
- Propanoate <=> Propanoyl phosphate. ATP + Propanoate <=> ADP + Propanoyl phosphate (R01353, EC 2.7.2.1). Catalysed by acetate kinase: J4P68_0011310.
- D-Tagatose 6-phosphate <=> D-Tagatose 1,6-bisphosphate. D-Tagatose 6-phosphate + ATP <=> D-Tagatose 1,6-bisphosphate + ADP (R03236, EC 2.7.1.11). Catalysed by ATP-dependent phosphofructokinase / diphosphate-dependent phosphofructokinase: J4P68_0034595.
- myo-Inositol 4-phosphate <=> myo-Inositol. myo-Inositol 4-phosphate + H2O <=> myo-Inositol + Orthophosphate (R01186, EC 3.1.3.25). Catalysed by myo-inositol-1(or 4)-monophosphatase: J4P68_0012050, J4P68_0013395.
- Glycerone <=> Glycerone phosphate. Phosphoenolpyruvate + Glycerone <=> Pyruvate + Glycerone phosphate (R01012, EC 2.7.1.121). Catalysed by phosphoenolpyruvate---glycerone phosphotransferase subunit DhaK: dhaK (J4P68_0024025); phosphoenolpyruvate---glycerone phosphotransferase subunit DhaL: dhaL (J4P68_0024000).
- 4-Aminobutyraldehyde <=> 4-Aminobutanoate. 4-Aminobutyraldehyde + NADP+ + H2O <=> 4-Aminobutanoate + NADPH + H+ (R01986, EC 1.2.1.3). Catalysed by aldehyde dehydrogenase (NAD+): J4P68_0012550, J4P68_0029545, J4P68_0031180, J4P68_0031285.
- 4-Aminobutyraldehyde <=> 4-Aminobutanoate. 4-Aminobutyraldehyde + NAD+ + H2O <=> 4-Aminobutanoate + NADH + H+ (R02549, EC 1.2.1.3). Catalysed by aldehyde dehydrogenase (NAD+): J4P68_0012550, J4P68_0029545, J4P68_0031180, J4P68_0031285.
- N-Methylputrescine <=> 1-Methylpyrrolinium. N-Methylputrescine + Oxygen + H+ <=> 1-Methylpyrrolinium + Hydrogen peroxide + Ammonia (R04027, EC 1.4.3.21). Catalysed by primary-amine oxidase: J4P68_0034075.
- Putrescine <=> 4-Aminobutyraldehyde. Putrescine + Pyruvate <=> 4-Aminobutyraldehyde + L-Alanine (R08714, EC 2.6.1.113). Catalysed by putrescine---pyruvate transaminase: J4P68_0034085.
- L-Noradrenaline <=> 3,4-Dihydroxymandelaldehyde. L-Noradrenaline + H2O + Oxygen <=> 3,4-Dihydroxymandelaldehyde + Ammonia + Hydrogen peroxide (R02532, EC 1.4.3.4). Catalysed by monoamine oxidase: J4P68_0018760, J4P68_0029840.
- 3,4-Dihydroxymandelaldehyde <=> L-Adrenaline. L-Adrenaline + H2O + Oxygen <=> 3,4-Dihydroxymandelaldehyde + Methylamine + Hydrogen peroxide (R02919, EC 1.4.3.4). Catalysed by monoamine oxidase: J4P68_0018760, J4P68_0029840.
- L-Metanephrine <=> 3-Methoxy-4-hydroxyphenylglycolaldehyde. L-Metanephrine + H2O + Oxygen <=> 3-Methoxy-4-hydroxyphenylglycolaldehyde + Hydrogen peroxide + Methylamine (R04894, EC 1.4.3.4). Catalysed by monoamine oxidase: J4P68_0018760, J4P68_0029840.
- 3,4-Dihydroxymandelaldehyde <=> 3,4-Dihydroxyphenylethyleneglycol. 3,4-Dihydroxyphenylethyleneglycol + NAD+ <=> 3,4-Dihydroxymandelaldehyde + NADH + H+ (R04880, EC 1.1.1.1). Catalysed by alcohol dehydrogenase: J4P68_0018405, J4P68_0031105; S-(hydroxymethyl)glutathione dehydrogenase / alcohol dehydrogenase: J4P68_0007430, J4P68_0022270, J4P68_0033230; alcohol dehydrogenase, propanol-preferring: J4P68_0031105, J4P68_0027650, J4P68_0037215.
- L-Normetanephrine <=> 3-Methoxy-4-hydroxyphenylglycolaldehyde. L-Normetanephrine + H2O + Oxygen <=> 3-Methoxy-4-hydroxyphenylglycolaldehyde + Ammonia + Hydrogen peroxide (R04893, EC 1.4.3.4). Catalysed by monoamine oxidase: J4P68_0018760, J4P68_0029840.
- Creatinine <=> Creatine. Creatinine + H2O <=> Creatine (R01884, EC 3.5.2.10). Catalysed by creatinine amidohydrolase: J4P68_0021930.
- N-Methylhydantoin <=> N-Carbamoylsarcosine. ATP + N-Methylhydantoin + 2 H2O <=> ADP + Orthophosphate + N-Carbamoylsarcosine (R03187, EC 3.5.2.14). Catalysed by N-methylhydantoinase A: J4P68_0028110, J4P68_0030730; N-methylhydantoinase B: J4P68_0028105, J4P68_0030725.
- L-Glutamate 5-semialdehyde <=> L-Glutamate. L-Glutamate 5-semialdehyde + NAD+ + H2O <=> L-Glutamate + NADH + H+ (R00245, EC 1.2.1.88). Catalysed by RHH-type transcriptional regulator, proline utilization regulon repressor / proline dehydrogenase / delta 1-pyrroline-5-carboxylate dehydrogenase: putA.
- 3'-Phosphoadenylyl sulfate <=> Adenylyl sulfate. 3'-Phosphoadenylyl sulfate + H2O <=> Adenylyl sulfate + Orthophosphate (R00508, EC 3.1.3.7). Catalysed by 3'(2'), 5'-bisphosphate nucleotidase: cysQ (J4P68_0010200).
- Galactitol <=> D-Tagatose. Galactitol + NAD+ <=> D-Tagatose + NADH + H+ (R02928, EC 1.1.1.16). Catalysed by galactitol 2-dehydrogenase / sorbitol dehydrogenase: J4P68_0010865.
- D-Galactose <=> D-Galactono-1,4-lactone. D-Galactose + NAD+ <=> D-Galactono-1,4-lactone + NADH + H+ (R01094, EC 1.1.1.48). Catalysed by D-galactose 1-dehydrogenase: J4P68_0028580.
- D-Galactose <=> D-Galactono-1,4-lactone. D-Galactose + NADP+ <=> D-Galactono-1,4-lactone + NADPH + H+ (R01097, EC 1.1.1.48). Catalysed by D-galactose 1-dehydrogenase: J4P68_0028580.
- sn-Glycerol 3-phosphate <=> Glycerone phosphate. sn-Glycerol 3-phosphate + NAD+ <=> Glycerone phosphate + NADH + H+ (R00842, EC 1.1.1.94). Catalysed by glycerol-3-phosphate dehydrogenase (NAD(P)+): J4P68_0018925.
- sn-Glycerol 3-phosphate <=> Glycerone phosphate. sn-Glycerol 3-phosphate + NADP+ <=> Glycerone phosphate + NADPH + H+ (R00844, EC 1.1.1.94). Catalysed by glycerol-3-phosphate dehydrogenase (NAD(P)+): J4P68_0018925.
- sn-Glycerol 3-phosphate <=> Glycerol. ATP + Glycerol <=> ADP + sn-Glycerol 3-phosphate (R00847, EC 2.7.1.30). Catalysed by glycerol kinase: glpK (J4P68_0015595).
- sn-Glycerol 3-phosphate <=> Glycerone phosphate. sn-Glycerol 3-phosphate + FAD <=> Glycerone phosphate + FADH2 (R00848, EC 1.1.5.3). Catalysed by glycerol-3-phosphate dehydrogenase: J4P68_0014085, glpD (J4P68_0028890).
- sn-Glycerol 3-phosphate <=> 1-Acyl-sn-glycerol 3-phosphate. Acyl phosphate + sn-Glycerol 3-phosphate <=> 1-Acyl-sn-glycerol 3-phosphate + Orthophosphate (R12241, EC 2.3.1.275). Catalysed by acyl phosphate:glycerol-3-phosphate acyltransferase: plsY (J4P68_0002065), plsY (J4P68_0003460).
- 1,2-Diacyl-sn-glycerol <=> Phosphatidate. ATP + 1,2-Diacyl-sn-glycerol <=> ADP + Phosphatidate (R02240, EC 2.7.1.107). Catalysed by diacylglycerol kinase (ATP): J4P68_0035315.
- 1-Aminocyclopropane-1-carboxylate <=> 2-Oxobutanoate. 1-Aminocyclopropane-1-carboxylate + H2O <=> 2-Oxobutanoate + Ammonia (R00997, EC 3.5.99.7). Catalysed by 1-aminocyclopropane-1-carboxylate deaminase: J4P68_0017195.
- Pectate <=> D-Galacturonate. Pectate + H2O <=> D-Galacturonate + Pectate (R01982, EC 3.2.1.15). Catalysed by polygalacturonase: J4P68_0025125.
- Ethanolamine <=> Acetaldehyde. Ethanolamine <=> Acetaldehyde + Ammonia (R00749, EC 4.3.1.7). Catalysed by ethanolamine ammonia-lyase large subunit: J4P68_0032115, J4P68_0035090; ethanolamine ammonia-lyase small subunit: eutC (J4P68_0032125), eutC (J4P68_0035095).
- CDP-diacylglycerol <=> Phosphatidylglycerophosphate. CDP-diacylglycerol + sn-Glycerol 3-phosphate <=> CMP + Phosphatidylglycerophosphate (R01801, EC 2.7.8.5). Catalysed by CDP-diacylglycerol---glycerol-3-phosphate 3-phosphatidyltransferase: pgsA (J4P68_0011870).
- CDP-diacylglycerol + Phosphatidylglycerol <=> Cardiolipin. Phosphatidylglycerol + CDP-diacylglycerol <=> Cardiolipin + CMP (R02030, EC 2.7.8.41). Catalysed by cardiolipin synthase (CMP-forming): J4P68_0037305.
- D-Glucose 6-phosphate <=> D-Fructose 6-phosphate (R00771, EC 5.3.1.9). Catalysed by transaldolase / glucose-6-phosphate isomerase: J4P68_0009440.
- D-Ornithine <=> 5-Amino-2-oxopentanoic acid. D-Ornithine + 2-Oxo acid <=> 5-Amino-2-oxopentanoic acid + D-Amino acid (R02459, EC 2.6.1.21). Catalysed by D-alanine transaminase: J4P68_0012465.
- Glutathione <=> Cys-Gly. Glutathione + H2O <=> Cys-Gly + L-Glutamate (R00494, EC 3.4.19.13). Catalysed by gamma-glutamyltranspeptidase / glutathione hydrolase: J4P68_0009950, ggt (J4P68_0018995), ggt (J4P68_0020030), ggt (J4P68_0028720), J4P68_0031485, J4P68_0034035, ggt (J4P68_0035645).
- Cys-Gly <=> Glycine + L-Cysteine. Cys-Gly + H2O <=> L-Cysteine + Glycine (R00899, EC 3.4.11.1). Catalysed by leucyl aminopeptidase: J4P68_0023255, J4P68_0037250.
- Glutathione <=> (5-L-Glutamyl)-L-amino acid. Glutathione + L-Amino acid <=> Cys-Gly + (5-L-Glutamyl)-L-amino acid (R01262, EC 2.3.2.2). Catalysed by gamma-glutamyltranspeptidase / glutathione hydrolase: J4P68_0009950, ggt, J4P68_0031485, J4P68_0034035.
- Glutathione <=> R-S-Glutathione. RX + Glutathione <=> Halide + R-S-Glutathione (R03522, EC 2.5.1.18). Catalysed by glutathione S-transferase: J4P68_0002395, J4P68_0003630, J4P68_0004985, J4P68_0005380, J4P68_0005765, J4P68_0009235, J4P68_0011020, J4P68_0012685, J4P68_0012845, J4P68_0012925, J4P68_0013190, J4P68_0013280, J4P68_0016930, J4P68_0019020, J4P68_0019705, J4P68_0020085, J4P68_0020520, J4P68_0022380, gstA (J4P68_0022995), J4P68_0026795, J4P68_0026880, J4P68_0029210, J4P68_0036655, J4P68_0036660, J4P68_0036910, J4P68_0037840, J4P68_0038165, J4P68_0038465.
- R-S-Glutathione <=> R-S-Cysteinylglycine. R-S-Glutathione + H2O <=> R-S-Cysteinylglycine + L-Glutamate (R03916, EC 2.3.2.2). Catalysed by gamma-glutamyltranspeptidase / glutathione hydrolase: J4P68_0009950, ggt, J4P68_0031485, J4P68_0034035.
- R-S-Cysteinylglycine <=> S-Substituted L-cysteine. R-S-Cysteinylglycine + H2O <=> S-Substituted L-cysteine + Glycine (R04951, EC 3.4.11.1). Catalysed by leucyl aminopeptidase: J4P68_0023255, J4P68_0037250.
- Glutathione disulfide <=> Glutathione. 2 Glutathione + NADP+ <=> Glutathione disulfide + NADPH + H+ (R00115, EC 1.8.1.7). Catalysed by glutathione reductase (NADPH): gor (J4P68_0035275).
- Glutathione <=> 5-Oxoproline + Cys-Gly. Glutathione <=> Cys-Gly + 5-Oxoproline (R11861, EC 4.3.2.7). Catalysed by glutathione-specific gamma-glutamylcyclotransferase: J4P68_0014680.
- Glutathione disulfide <=> Glutathione. Hydrogen peroxide + 2 Glutathione <=> Glutathione disulfide + 2 H2O (R00274, EC 1.11.1.9). Catalysed by glutathione peroxidase: J4P68_0009305, J4P68_0037405.
- Glutathione disulfide <=> Glutathione. 2 Glutathione + ROOH <=> Glutathione disulfide + H2O + ROH (R12578, EC 1.11.1.27). Catalysed by glutaredoxin/glutathione-dependent peroxiredoxin: J4P68_0023845.
- L-Fuculose 1-phosphate <=> Glycerone phosphate. L-Fuculose 1-phosphate <=> Glycerone phosphate + (S)-Lactaldehyde (R02262, EC 4.1.2.17). Catalysed by L-fuculose-phosphate aldolase: J4P68_0009865.
- L-Fucose <=> L-Fucono-1,5-lactone. L-Fucose + NAD+ <=> L-Fucono-1,5-lactone + NADH + H+ (R08926, EC 1.1.1.122). Catalysed by D-threo-aldose 1-dehydrogenase: J4P68_0028230.
- L-Fucono-1,5-lactone <=> L-Fuconate. L-Fucono-1,5-lactone + H2O <=> L-Fuconate (R10689, EC 3.1.1.120). Catalysed by L-fucono-1,5-lactonase: J4P68_0028235.
- Nitroalkane <=> Nitrite. Ethylnitronate + Oxygen + Reduced FMN <=> Acetaldehyde + Nitrite + FMN + H2O (R00025, EC 1.13.12.16). Catalysed by nitronate monooxygenase: J4P68_0001995, J4P68_0002000, J4P68_0014865, J4P68_0023895, J4P68_0023915.
- Peptide <=> L-Proline. Peptide + H2O <=> L-Proline + Peptide (R00135, EC 3.4.11.5). Catalysed by proline iminopeptidase: pip (J4P68_0009355).
- (R)-Malate <=> Pyruvate. (R)-Malate + NAD+ <=> Pyruvate + CO2 + NADH + H+ (R00215, EC 1.1.1.83). Catalysed by tartrate dehydrogenase/decarboxylase / D-malate dehydrogenase: J4P68_0013135, J4P68_0031750.
- 4-Hydroxy-2-oxoglutarate <=> Glyoxylate. 4-Hydroxy-2-oxoglutarate <=> Pyruvate + Glyoxylate (R00470, EC 4.1.3.42). Catalysed by 2-dehydro-3-deoxyphosphogluconate aldolase / (4S)-4-hydroxy-2-oxoglutarate aldolase: eda.
- L-Asparagine <=> L-Aspartate. L-Asparagine + H2O <=> L-Aspartate + Ammonia (R00485, EC 3.5.1.1). Catalysed by L-asparaginase: J4P68_0014370.
- Formamide <=> Ammonia. Formamide + H2O <=> Formate + Ammonia (R00524, EC 3.5.1.49). Catalysed by formamidase: J4P68_0033750.
- Nitrile <=> Ammonia. Nitrile + 2 H2O <=> Carboxylate + Ammonia (R00540, EC 3.5.5.1). Catalysed by nitrilase: J4P68_0002285, J4P68_0014010, J4P68_0039165.
- L-Asparagine <=> L-Aspartate. ATP + L-Aspartate + L-Glutamine + H2O <=> AMP + Diphosphate + L-Asparagine + L-Glutamate (R00578, EC 6.3.5.4). Catalysed by asparagine synthase (glutamine-hydrolysing): asnB (J4P68_0006740), asnB (J4P68_0006815), asnB (J4P68_0006850), asnB (J4P68_0006900), J4P68_0024100, J4P68_0040860.
- ITP <=> IMP. ITP + H2O <=> IMP + Diphosphate (R00720, EC 3.6.1.66). Catalysed by XTP/dITP diphosphohydrolase: rdgB; nucleoside triphosphate diphosphatase: mazG.
- ITP <=> IDP. ATP + IDP <=> ADP + ITP (R00722, EC 2.7.4.6). Catalysed by nucleoside-diphosphate kinase: ndk.
- Ethanol <=> Acetaldehyde. Ethanol + NAD+ <=> Acetaldehyde + NADH + H+ (R00754, EC 1.1.1.1). Catalysed by alcohol dehydrogenase: J4P68_0018405, J4P68_0031105; S-(hydroxymethyl)glutathione dehydrogenase / alcohol dehydrogenase: J4P68_0007430, J4P68_0022270, J4P68_0033230; alcohol dehydrogenase, propanol-preferring: J4P68_0031105, J4P68_0027650, J4P68_0037215.
- D-Sorbitol <=> D-Fructose. D-Sorbitol + NAD+ <=> D-Fructose + NADH + H+ (R00875, EC 1.1.1.14, 1.1.1.-). Catalysed by L-iditol 2-dehydrogenase: J4P68_0007070; galactitol 2-dehydrogenase / sorbitol dehydrogenase: J4P68_0010865.
- Dolichyl phosphate D-mannose <=> GDP-mannose + Dolichyl phosphate. GDP-mannose + Dolichyl phosphate <=> GDP + Dolichyl phosphate D-mannose (R01009, EC 2.4.1.83). Catalysed by dolichol-phosphate mannosyltransferase: J4P68_0005025.
- D-Ribose <=> D-Ribose 5-phosphate. ATP + D-Ribose <=> ADP + D-Ribose 5-phosphate (R01051, EC 2.7.1.15). Catalysed by ribokinase: rbsK (J4P68_0029555), J4P68_0031340.
- O-Acetyl-L-homoserine <=> L-Homocysteine. O-Acetyl-L-homoserine + Hydrogen sulfide <=> L-Homocysteine + Acetate (R01287, EC 2.5.1.49). Catalysed by O-acetylhomoserine (thiol)-lyase: J4P68_0001435, J4P68_0030850.
- Phenyllactate <=> Phenylpyruvate. Phenyllactate + NAD+ <=> Phenylpyruvate + NADH + H+ (R01370, EC 1.1.1.237). Catalysed by hydroxycarboxylate dehydrogenase B: J4P68_0032070.
- Phenyllactate <=> Phenylpyruvate. Phenyllactate + NADP+ <=> Phenylpyruvate + NADPH + H+ (R01371, EC 1.1.1.237). Catalysed by hydroxycarboxylate dehydrogenase B: J4P68_0032070.
- Acyl-[acyl-carrier protein] <=> trans-2,3-Dehydroacyl-[acyl-carrier protein]. Acyl-[acyl-carrier protein] + NADP+ <=> trans-2,3-Dehydroacyl-[acyl-carrier protein] + NADPH + H+ (R01404, EC 1.3.1.10). Catalysed by enoyl-[acyl-carrier protein] reductase I: fabI.
- D-Xylose <=> D-Xylonolactone. D-Xylose + NAD+ <=> D-Xylonolactone + NADH + H+ (R01429, EC 1.1.1.175). Catalysed by D-xylose 1-dehydrogenase: J4P68_0028065.
- D-Xylonate <=> 2-Dehydro-3-deoxy-D-xylonate. D-Xylonate <=> 2-Dehydro-3-deoxy-D-xylonate + H2O (R02429, EC 4.2.1.82). Catalysed by xylonate dehydratase: J4P68_0035770.
- Cob(I)alamin <=> Cobamide coenzyme. ATP + Cob(I)alamin <=> Triphosphate + Cobamide coenzyme (R01492, EC 2.5.1.17). Catalysed by cob(I)alamin adenosyltransferase: J4P68_0014825; cob(I)alamin adenosyltransferase: cobO.
- Deoxycytidine <=> dCMP. dCMP + H2O <=> Deoxycytidine + Orthophosphate (R01664, EC 3.1.3.5, 3.1.3.89). Catalysed by 5'-nucleotidase: J4P68_0027445, J4P68_0030210; 5'/3'-nucleotidase: surE; 5'-nucleotidase: J4P68_0009095.
- Butanoic acid <=> Butanoyl-CoA. Butanoyl-CoA + Acetate <=> Butanoic acid + Acetyl-CoA (R01179, EC 2.8.3.8). Catalysed by acetate CoA/acetoacetate CoA-transferase alpha subunit: J4P68_0011290; acetate CoA/acetoacetate CoA-transferase beta subunit: J4P68_0011295.
- Pyridoxal <=> Pyridoxamine. Pyridoxamine + H2O + Oxygen <=> Pyridoxal + Ammonia + Hydrogen peroxide (R01710, EC 1.4.3.5). Catalysed by pyridoxamine 5'-phosphate oxidase: pdxH.
- Pyridoxal <=> Pyridoxine. Pyridoxine + Oxygen <=> Pyridoxal + Hydrogen peroxide (R01711, EC 1.4.3.5). Catalysed by pyridoxamine 5'-phosphate oxidase: pdxH.
- (R)-S-Lactoylglutathione <=> (R)-Lactate. (R)-S-Lactoylglutathione + H2O <=> Glutathione + (R)-Lactate (R01736, EC 3.1.2.6). Catalysed by hydroxyacylglutathione hydrolase: J4P68_0020710, gloB (J4P68_0021085).
- O-Acetyl-L-homoserine <=> L-Homoserine. Acetyl-CoA + L-Homoserine <=> CoA + O-Acetyl-L-homoserine (R01776, EC 2.3.1.31). Catalysed by homoserine O-acetyltransferase/O-succinyltransferase: J4P68_0014640, J4P68_0020275, J4P68_0028560, J4P68_0033915.
- Quinate <=> 3-Dehydroquinate. Quinate + NAD+ <=> 3-Dehydroquinate + NADH + H+ (R01872, EC 1.1.1.24). Catalysed by quinate/shikimate dehydrogenase (NAD+): J4P68_0020890.
- O-Acetyl-L-homoserine <=> L-Homocysteine. O-Acetyl-L-homoserine + Thiosulfate + Thioredoxin + H+ <=> L-Homocysteine + Sulfite + Thioredoxin disulfide + Acetate (R02026). Catalysed by O-acetylhomoserine (thiol)-lyase: J4P68_0001435, J4P68_0030850.
- Imidazole-4-acetaldehyde <=> Imidazole-4-acetate. Imidazole-4-acetaldehyde + NAD+ + H2O <=> Imidazole-4-acetate + NADH + H+ (R04065, EC 1.2.1.3). Catalysed by aldehyde dehydrogenase (NAD+): J4P68_0012550, J4P68_0029545, J4P68_0031180, J4P68_0031285.
- N-Methylhistamine <=> Methylimidazole acetaldehyde. N-Methylhistamine + H2O + Oxygen <=> Methylimidazole acetaldehyde + Ammonia + Hydrogen peroxide (R04674, EC 1.4.3.4). Catalysed by monoamine oxidase: J4P68_0018760, J4P68_0029840.
- Nicotinamide-beta-riboside <=> Nicotinamide D-ribonucleotide. Nicotinamide D-ribonucleotide + H2O <=> Nicotinamide-beta-riboside + Orthophosphate (R02323, EC 3.1.3.5). Catalysed by 5'-nucleotidase: J4P68_0027445, J4P68_0030210; 5'/3'-nucleotidase: surE.
- Nicotinamide D-ribonucleotide <=> NAD+. NAD+ + H2O <=> AMP + Nicotinamide D-ribonucleotide (R00103, EC 3.6.1.22, 3.6.1.9). Catalysed by NAD+ diphosphatase: nudC; nucleoside triphosphate diphosphatase: mazG.
- Nicotinamide D-ribonucleotide <=> NAD+. ATP + Nicotinamide D-ribonucleotide <=> Diphosphate + NAD+ (R00137, EC 2.7.7.18). Catalysed by nicotinate-nucleotide adenylyltransferase: J4P68_0018115.
- Nicotinamide D-ribonucleotide <=> Nicotinate D-ribonucleotide. Nicotinamide D-ribonucleotide + H2O <=> Nicotinate D-ribonucleotide + Ammonia (R02322, EC 3.5.1.42). Catalysed by nicotinamide-nucleotide amidase: J4P68_0039680.
- 2-Dehydro-3-deoxy-L-rhamnonate <=> 2,4-Diketo-3-deoxy-L-fuconate. 2-Dehydro-3-deoxy-L-rhamnonate + NAD+ <=> 2,4-Diketo-3-deoxy-L-fuconate + NADH + H+ (R11339, EC 1.1.1.401). Catalysed by 2-dehydro-3-deoxy-L-rhamnonate dehydrogenase (NAD+): J4P68_0035760.
- 2,4-Diketo-3-deoxy-L-fuconate <=> (S)-Lactate. 2,4-Diketo-3-deoxy-L-fuconate + H2O <=> (S)-Lactate + Pyruvate (R10691, EC 3.7.1.26). Catalysed by 2,4-didehydro-3-deoxy-L-rhamnonate hydrolase: J4P68_0014480.
- Deoxyuridine <=> dUMP. dUMP + H2O <=> Deoxyuridine + Orthophosphate (R02102, EC 3.1.3.5, 3.1.3.89). Catalysed by 5'-nucleotidase: J4P68_0027445, J4P68_0030210; 5'/3'-nucleotidase: surE; 5'-nucleotidase: J4P68_0009095.
- Deoxyuridine <=> Uracil. Deoxyuridine + Orthophosphate <=> Uracil + 2-Deoxy-D-ribose 1-phosphate (R02484, EC 2.4.2.4). Catalysed by thymidine phosphorylase: J4P68_0035030.
- (R)-Lactaldehyde <=> Methylglyoxal. (R)-Lactaldehyde + NAD+ <=> Methylglyoxal + NADH + H+ (R02527, EC 1.1.1.79). Catalysed by glyoxylate/hydroxypyruvate reductase: J4P68_0013255.
- (R)-S-Lactoylglutathione <=> Methylglyoxal. (R)-S-Lactoylglutathione <=> Glutathione + Methylglyoxal (R02530, EC 4.4.1.5). Catalysed by lactoylglutathione lyase: J4P68_0011955, J4P68_0038470.
- beta-D-Fructose 6-phosphate <=> alpha-D-Glucose 6-phosphate. alpha-D-Glucose 6-phosphate <=> beta-D-Fructose 6-phosphate (R02740, EC 5.3.1.9). Catalysed by transaldolase / glucose-6-phosphate isomerase: J4P68_0009440.
- 2-Deoxy-D-ribose 5-phosphate <=> D-Glyceraldehyde 3-phosphate. 2-Deoxy-D-ribose 5-phosphate <=> D-Glyceraldehyde 3-phosphate + Acetaldehyde (R01066, EC 4.1.2.4). Catalysed by deoxyribose-phosphate aldolase: deoC (J4P68_0029540).
- 2-Deoxy-D-ribose 5-phosphate <=> Deoxyribose. 2-Deoxy-D-ribose 5-phosphate + ADP <=> Deoxyribose + ATP (R02750, EC 2.7.1.15). Catalysed by ribokinase: rbsK, J4P68_0031340.
- 3-Oxoacyl-[acyl-carrier protein] <=> (3R)-3-Hydroxyacyl-[acyl-carrier protein]. (3R)-3-Hydroxyacyl-[acyl-carrier protein] + NADP+ <=> 3-Oxoacyl-[acyl-carrier protein] + NADPH + H+ (R02767, EC 1.1.1.100). Catalysed by 3-oxoacyl-[acyl-carrier protein] reductase: J4P68_0013470, J4P68_0014460, J4P68_0023675, J4P68_0023680, J4P68_0030325, J4P68_0030520, J4P68_0030655, J4P68_0034110, J4P68_0035450, fabG.
- (3R)-3-Hydroxyacyl-[acyl-carrier protein] <=> trans-2,3-Dehydroacyl-[acyl-carrier protein]. (3R)-3-Hydroxyacyl-[acyl-carrier protein] <=> trans-2,3-Dehydroacyl-[acyl-carrier protein] + H2O (R10208, EC 4.2.1.59). Catalysed by 3-hydroxyacyl-[acyl-carrier protein] dehydratase / trans-2-decenoyl-[acyl-carrier protein] isomerase: fabA; 3-hydroxyacyl-[acyl-carrier-protein] dehydratase: fabZ, J4P68_0035565.
- UDP-N-acetylmuramoyl-L-alanine <=> UDP-N-acetylmuramoyl-L-alanyl-D-glutamate. ATP + UDP-N-acetylmuramoyl-L-alanine + D-Glutamate <=> ADP + Orthophosphate + UDP-N-acetylmuramoyl-L-alanyl-D-glutamate (R02783, EC 6.3.2.9). Catalysed by UDP-N-acetylmuramoylalanine--D-glutamate ligase: murD (J4P68_0008590).
- UDP-N-acetylmuramoyl-L-alanyl-gamma-D-glutamyl-L-lysine <=> UDPMurNAc(oyl-L-Ala-D-gamma-Glu-L-Lys-D-Ala-D-Ala). ATP + UDP-N-acetylmuramoyl-L-alanyl-gamma-D-glutamyl-L-lysine + D-Alanyl-D-alanine <=> ADP + Orthophosphate + UDPMurNAc(oyl-L-Ala-D-gamma-Glu-L-Lys-D-Ala-D-Ala) (R04573, EC 6.3.2.10). Catalysed by UDP-N-acetylmuramoyl-tripeptide--D-alanyl-D-alanine ligase: J4P68_0008600.
